One subsystem of AGORA2 Escherichia coli APEC O78, a genome-scale metabolic model of Escherichia coli APEC O78, version 2.01: 27 reactions and 34 genes.

reaction | equation | compartment | EC | gene rule | PMID
1,4-beta-D-Glucan glucohydrolase | cellobiose + H2O -> 2 D-glucose | cytosol | 3.2.1.21 | WP_000871517.1 | -
beta-glucosidase (methyl-alpha-D-glucoside) | H2O + alpha-Methyl-D-glucoside <-> D-glucose + methanol | cytosol | 3.2.1.21 | WP_000871517.1 | -
beta-glucosidase | H2O + beta-Methylglucoside <-> D-glucose + methanol | cytosol | 3.2.1.21 | WP_000871517.1 | -
Maltose phosphorylase | Maltose + phosphate <-> beta D-Glucose 1-phosphate + D-glucose | cytosol | 2.4.1.8 | APECO78_RS10915 and APECO78_RS10915 | -
alpha,alpha-Trehalose:orthophosphate beta-D-glucosyltransferase | phosphate + Trehalose <-> beta D-Glucose 1-phosphate + D-glucose | cytosol | 2.4.1.64 | APECO78_RS10915 and APECO78_RS10915 | -
Sucrose:sucrose 1F-beta-D-fructosyltransferase | 2 Sucrose <-> 1F-beta-D-Fructosylsucrose + D-glucose | cytosol | - | WP_001297200.1 or APECO78_RS08975 | -
beta-glucoside kinase, cellobiose kinase | ATP + cellobiose -> 6-Phospho-beta-D-glucosyl-(1,4)-D-glucose + ADP + H+ | cytosol | - | WP_001116566.1 or APECO78_RS09890 | -
glycogen synthase (ADPGlc) | ADP alpha-D-glucoside(2-) -> ADP + Glycogen + H+ | cytosol | 2.4.1.21 | APECO78_RS21780 | -
glycogen phosphorylase | Glycogen + phosphate -> D-Glucose 1-phosphate | cytosol | - | (APECO78_RS21710 or WP_000081909.1) or (APECO78_RS21775 or WP_000993449.1) | -
3 phospho D glyceroyl phosphate alpha D glucose 1 phosphate 6 phosphotransferase | 3-Phospho-D-glyceroyl phosphate + D-Glucose 1-phosphate -> 3-Phospho-D-glycerate + Alpha-D-Glucose 1,6-bisphosphate | cytosol | - | APECO78_RS00335 | -
D Glucose 1 phosphate D glucose 1 phosphate 6 phosphotransferase irreversible | 2 D-Glucose 1-phosphate + H+ -> Alpha-D-Glucose 1,6-bisphosphate + D-glucose | cytosol | - | WP_001296796.1 | -
Maltodextrin phosphorylase (maltopentaose) | maltopentaose + phosphate <-> D-Glucose 1-phosphate + Maltotetraose | cytosol | 2.4.1.1 | WP_000081909.1 or APECO78_RS21710 | -
Maltodextrin phosphorylase (maltohexaose) | Maltohexaose + phosphate <-> D-Glucose 1-phosphate + maltopentaose | cytosol | 2.4.1.1 | WP_000081909.1 or APECO78_RS21710 | -
Maltodextrin phosphorylase (maltoheptaose) | maltoheptaose + phosphate <-> D-Glucose 1-phosphate + Maltohexaose | cytosol | 2.4.1.1 | APECO78_RS21710 or WP_000081909.1 | -
Amylomaltase (maltohexaose) | Maltose + Maltohexaose -> D-glucose + maltoheptaose | cytosol | 2.4.1.25 | APECO78_RS21705 | -
Amylomaltase (maltopentaose) | Maltose + maltopentaose -> D-glucose + Maltohexaose | cytosol | 2.4.1.25 | APECO78_RS21705 | -
Amylomaltase (maltotetraose) | Maltose + Maltotetraose -> D-glucose + maltopentaose | cytosol | 2.4.1.25 | APECO78_RS21705 | -
maltose-6-phosphate hydrolase | H2O + Maltose 6-phosphate -> D-Glucose 6-phosphate + D-glucose | cytosol | 3.2.1.122 | - | -
alpha,alpha-trehalose-phosphate synthase (UDP-forming) | D-Glucose 6-phosphate + UDPglucose -> H+ + alpha,alpha-Trehalose 6-phosphate + UDP | cytosol | 2.4.1.15 | APECO78_RS13795 | -
trehalose-6-phosphate hydrolase | H2O + alpha,alpha-Trehalose 6-phosphate -> D-Glucose 6-phosphate + D-glucose | cytosol | 3.2.1.93 | APECO78_RS02240 | -
trehalose-phosphatase | H2O + alpha,alpha-Trehalose 6-phosphate -> phosphate + Trehalose | cytosol | 3.1.3.12 | APECO78_RS13800 or WP_001295645.1 | -
maltose trehalose isomerase | Trehalose <-> Maltose | cytosol | 5.4.99.16 | APECO78_RS19060 or WP_000064242.1 | -
Amylomaltase (maltotriose) | Maltose + maltotriose -> D-glucose + Maltotetraose | cytosol | 2.4.1.25 | APECO78_RS21705 | -
Alpha-Glucosidase | H2O + Maltose -> 2 D-glucose | cytosol | 3.2.1.20 | (WP_000695453.1 or WP_000380827.1) or APECO78_RS05725 or (APECO78_RS07435 or WP_000649007.1) | -
maltose O-acetyltransferase | Acetyl-CoA + Maltose <-> Acetyl-maltose + CoA | cytosol | 2.3.1.79 | WP_000102568.1 or APECO78_RS06010 | -
Alpha, Alpha-Trehalase | H2O + Trehalose -> 2 D-glucose | cytosol | 3.2.1.28 | (APECO78_RS10275 or WP_000934218.1 or WP_000841709.1) or APECO78_RS22230 or (APECO78_RS12370 or WP_000945912.1) | -
UDPglucose Pyrophosphohydrolase | H2O + UDPglucose -> D-Glucose 1-phosphate + 2 H+ + UMP | cytosol | 3.6.1.45, 3.6.1.8, 3.6.1.9 | APECO78_RS06120 | -

Subsystem: Starch and sucrose metabolism